Model Exported from COBRA Toolbox (emilpaulitz/PCM): MetaCyc:trans, trans-farnesyl diphosphate biosynthesis
Organism: an organism or community that the file does not name
7 reactions and 6 genes.

1. dimethylallyltranstransferase_d0, EC 2.5.1.1
   [PR0101] Isopentenyl_diphosphate + Dimethylallyl_diphosphate => Diphosphate, Pyrophosphate + Geranyl_diphosphate  (chloroplast)
   KEGG R01658

2. (2E,6E)-farnesyl diphosphate synthase, EC 2.5.1.10
   [PR0101] Isopentenyl_diphosphate + Geranyl_diphosphate => Diphosphate, Pyrophosphate + [PR010301] trans_trans-Farnesyl_diphosphate  (chloroplast)
   Genes: ATKyr_1_3G23630
   KEGG R02003

3. (2E,6E)-farnesyl diphosphate synthase, EC 2.5.1.10
   [PR0101] Isopentenyl_diphosphate + Geranyl_diphosphate => Diphosphate, Pyrophosphate + [PR010301] trans_trans-Farnesyl_diphosphate  (chloroplast)
   Genes: ATKyr_1_3G23660
   KEGG R02003

4. (2E,6E)-farnesyl diphosphate synthase, EC 2.5.1.10
   [PR0101] Isopentenyl_diphosphate + Geranyl_diphosphate => Diphosphate, Pyrophosphate + [PR010301] trans_trans-Farnesyl_diphosphate  (chloroplast)
   Genes: ATKyr_1_3G23680
   KEGG R02003

5. (2E,6E)-farnesyl diphosphate synthase, EC 2.5.1.10
   [PR0101] Isopentenyl_diphosphate + Geranyl_diphosphate => Diphosphate, Pyrophosphate + [PR010301] trans_trans-Farnesyl_diphosphate  (chloroplast)
   Genes: ATKyr_1_3G38420
   KEGG R02003

6. (2E,6E)-farnesyl diphosphate synthase, EC 2.5.1.10
   [PR0101] Isopentenyl_diphosphate + Geranyl_diphosphate => Diphosphate, Pyrophosphate + [PR010301] trans_trans-Farnesyl_diphosphate  (chloroplast)
   Genes: ATKyr_1_3G39060
   KEGG R02003

7. (2E,6E)-farnesyl diphosphate synthase, EC 2.5.1.10
   [PR0101] Isopentenyl_diphosphate + Geranyl_diphosphate => Diphosphate, Pyrophosphate + [PR010301] trans_trans-Farnesyl_diphosphate  (chloroplast)
   Genes: ATKyr_1_4G45730
   KEGG R02003

Genes: ATKyr_1_3G23630, ATKyr_1_3G23660, ATKyr_1_3G23680, ATKyr_1_3G38420, ATKyr_1_3G39060, ATKyr_1_4G45730